SRR22360817_bin.11 (ParkinsonLab/Chicken_microbiome): Methane metabolism
Organism: an organism or community that the file does not name
3 reactions.
The model file names no subsystems; reactions are grouped by the subsystem or pathway that their identifiers have in BiGG, VMH, KEGG or MetaCyc, so a group may be only a fragment of its pathway.

1. methanol:NAD+ oxidoreductase, EC 1.1.1.244
   NAD + Methanol <-> H+ + NADH + Formaldehyde  (cytosol)

2. D-fructose-1,6-bisphosphate D-glyceraldehyde-3-phosphate-lyase (glycerone-phosphate-forming), EC 4.1.2.13
   D-fructose-1,6-bisphosphate <-> Glyceraldehyde3-phosphate + Glycerone-phosphate  (cytosol)

3. carbon-monoxide,water:ferredoxin oxidoreductase, EC 1.2.7.4
   H2O + 2 Oxidizedferredoxin + CO <-> CO2 + 3 H+ + 2 Reducedferredoxin  (cytosol)